Pathway: Fatty acid metabolism - Strongylocentrotus purpuratus (purple sea urchin)
KEGG pathway spu01212
Organism: Strongylocentrotus purpuratus (purple sea urchin) (Eukaryotes > Animals > other Deuterostomes > Echinoderms)
Derived from the reference map by orthology, which does not show that the pathway is active here.
Class: Pathway map

Fatty acid biosynthesis, elongation (module M00083, complete in this genome)
Step 1: Acetyl-[acyl-carrier protein] + Malonyl-[acyl-carrier protein] => Acetoacetyl-[acp]. Acetyl-[acyl-carrier protein] + Malonyl-[acyl-carrier protein] <=> Acetoacetyl-[acp] + CO2 + Acyl-carrier protein (R04355, EC 2.3.1.179, 2.3.1.85). Catalysed by fatty acid synthase, animal type: fasn (105440011); 3-oxoacyl-[acyl-carrier-protein] synthase II: 577252, 591083.
Step 2: Acetoacetyl-[acp] => (3R)-3-Hydroxybutanoyl-[acyl-carrier protein]. (3R)-3-Hydroxybutanoyl-[acyl-carrier protein] + NADP+ <=> Acetoacetyl-[acp] + NADPH + H+ (R04533, EC 2.3.1.85). Catalysed by fatty acid synthase, animal type: fasn.
Step 3: (3R)-3-Hydroxybutanoyl-[acyl-carrier protein] => But-2-enoyl-[acyl-carrier protein]. (3R)-3-Hydroxybutanoyl-[acyl-carrier protein] <=> But-2-enoyl-[acyl-carrier protein] + H2O (R04428, EC 2.3.1.85, 4.2.1.-). Catalysed by fatty acid synthase, animal type: fasn; 3-hydroxyacyl-thioester dehydratase, animal type: htd2 (754233).
Step 4: But-2-enoyl-[acyl-carrier protein] => Butyryl-[acp]. Butyryl-[acp] + NADP+ <=> But-2-enoyl-[acyl-carrier protein] + NADPH + H+ (R04430, EC 2.3.1.85, 1.3.1.-). Catalysed by fatty acid synthase, animal type: fasn; mitochondrial enoyl-[acyl-carrier protein] reductase / trans-2-enoyl-CoA reductase: 105440644, 574708.
Step 5: Butyryl-[acp] + Malonyl-[acyl-carrier protein] => 3-Oxohexanoyl-[acp]. Butyryl-[acp] + Malonyl-[acyl-carrier protein] <=> 3-Oxohexanoyl-[acp] + CO2 + Acyl-carrier protein (R04952, EC 2.3.1.179, 2.3.1.85). Catalysed by fatty acid synthase, animal type: fasn; 3-oxoacyl-[acyl-carrier-protein] synthase II: 577252, 591083.
Step 6: 3-Oxohexanoyl-[acp] => (3R)-3-Hydroxyhexanoyl-[acyl-carrier protein]. (3R)-3-Hydroxyhexanoyl-[acyl-carrier protein] + NADP+ <=> 3-Oxohexanoyl-[acp] + NADPH + H+ (R04953, EC 2.3.1.85). Catalysed by fatty acid synthase, animal type: fasn.
Step 7: (3R)-3-Hydroxyhexanoyl-[acyl-carrier protein] => trans-Hex-2-enoyl-[acp]. (3R)-3-Hydroxyhexanoyl-[acyl-carrier protein] <=> trans-Hex-2-enoyl-[acp] + H2O (R04954, EC 2.3.1.85, 4.2.1.-). Catalysed by fatty acid synthase, animal type: fasn; 3-hydroxyacyl-thioester dehydratase, animal type: htd2.
Step 8: trans-Hex-2-enoyl-[acp] => Hexanoyl-[acp]. Hexanoyl-[acp] + NADP+ <=> trans-Hex-2-enoyl-[acp] + NADPH + H+ (R04956, EC 2.3.1.85, 1.3.1.-). Catalysed by fatty acid synthase, animal type: fasn; mitochondrial enoyl-[acyl-carrier protein] reductase / trans-2-enoyl-CoA reductase: 105440644, 574708.
Step 9: Hexanoyl-[acp] + Malonyl-[acyl-carrier protein] => 3-Oxooctanoyl-[acp]. Hexanoyl-[acp] + Malonyl-[acyl-carrier protein] <=> 3-Oxooctanoyl-[acp] + CO2 + Acyl-carrier protein (R04957, EC 2.3.1.179, 2.3.1.85). Catalysed by fatty acid synthase, animal type: fasn; 3-oxoacyl-[acyl-carrier-protein] synthase II: 577252, 591083.
Step 10: 3-Oxooctanoyl-[acp] => (3R)-3-Hydroxyoctanoyl-[acyl-carrier protein]. (3R)-3-Hydroxyoctanoyl-[acyl-carrier protein] + NADP+ <=> 3-Oxooctanoyl-[acp] + NADPH + H+ (R04536, EC 2.3.1.85). Catalysed by fatty acid synthase, animal type: fasn.
Step 11: (3R)-3-Hydroxyoctanoyl-[acyl-carrier protein] => trans-Oct-2-enoyl-[acp]. (3R)-3-Hydroxyoctanoyl-[acyl-carrier protein] <=> trans-Oct-2-enoyl-[acp] + H2O (R04537, EC 2.3.1.85, 4.2.1.-). Catalysed by fatty acid synthase, animal type: fasn; 3-hydroxyacyl-thioester dehydratase, animal type: htd2.
Step 12: trans-Oct-2-enoyl-[acp] => Octanoyl-[acp]. Octanoyl-[acp] + NADP+ <=> trans-Oct-2-enoyl-[acp] + NADPH + H+ (R04959, EC 2.3.1.85, 1.3.1.-). Catalysed by fatty acid synthase, animal type: fasn; mitochondrial enoyl-[acyl-carrier protein] reductase / trans-2-enoyl-CoA reductase: 105440644, 574708.
Step 13: Octanoyl-[acp] + Malonyl-[acyl-carrier protein] => 3-Oxodecanoyl-[acp]. Octanoyl-[acp] + Malonyl-[acyl-carrier protein] <=> 3-Oxodecanoyl-[acp] + CO2 + Acyl-carrier protein (R04960, EC 2.3.1.179, 2.3.1.85). Catalysed by fatty acid synthase, animal type: fasn; 3-oxoacyl-[acyl-carrier-protein] synthase II: 577252, 591083.
Step 14: 3-Oxodecanoyl-[acp] => (3R)-3-Hydroxydecanoyl-[acyl-carrier protein]. (3R)-3-Hydroxydecanoyl-[acyl-carrier protein] + NADP+ <=> 3-Oxodecanoyl-[acp] + NADPH (R04534, EC 2.3.1.85). Catalysed by fatty acid synthase, animal type: fasn.
Step 15: (3R)-3-Hydroxydecanoyl-[acyl-carrier protein] => trans-Dec-2-enoyl-[acp]. (3R)-3-Hydroxydecanoyl-[acyl-carrier protein] <=> trans-Dec-2-enoyl-[acp] + H2O (R04535, EC 2.3.1.85, 4.2.1.-). Catalysed by fatty acid synthase, animal type: fasn; 3-hydroxyacyl-thioester dehydratase, animal type: htd2.
Step 16: trans-Dec-2-enoyl-[acp] => Decanoyl-[acp]. Decanoyl-[acp] + NADP+ <=> trans-Dec-2-enoyl-[acp] + NADPH + H+ (R04962, EC 2.3.1.85, 1.3.1.-). Catalysed by fatty acid synthase, animal type: fasn; mitochondrial enoyl-[acyl-carrier protein] reductase / trans-2-enoyl-CoA reductase: 105440644, 574708.
Step 17: Decanoyl-[acp] + Malonyl-[acyl-carrier protein] => 3-Oxododecanoyl-[acp]. Decanoyl-[acp] + Malonyl-[acyl-carrier protein] <=> 3-Oxododecanoyl-[acp] + CO2 + Acyl-carrier protein (R04963, EC 2.3.1.179, 2.3.1.85). Catalysed by fatty acid synthase, animal type: fasn; 3-oxoacyl-[acyl-carrier-protein] synthase II: 577252, 591083.
Step 18: 3-Oxododecanoyl-[acp] => (3R)-3-Hydroxydodecanoyl-[acyl-carrier protein]. (3R)-3-Hydroxydodecanoyl-[acyl-carrier protein] + NADP+ <=> 3-Oxododecanoyl-[acp] + NADPH + H+ (R04964, EC 2.3.1.85). Catalysed by fatty acid synthase, animal type: fasn.
Step 19: (3R)-3-Hydroxydodecanoyl-[acyl-carrier protein] => trans-Dodec-2-enoyl-[acp]. (3R)-3-Hydroxydodecanoyl-[acyl-carrier protein] <=> trans-Dodec-2-enoyl-[acp] + H2O (R04965, EC 2.3.1.85, 4.2.1.-). Catalysed by fatty acid synthase, animal type: fasn; 3-hydroxyacyl-thioester dehydratase, animal type: htd2.
Step 20: trans-Dodec-2-enoyl-[acp] => Dodecanoyl-[acyl-carrier protein]. Dodecanoyl-[acyl-carrier protein] + NADP+ <=> trans-Dodec-2-enoyl-[acp] + NADPH + H+ (R04725, EC 2.3.1.85, 1.3.1.-). Catalysed by fatty acid synthase, animal type: fasn; mitochondrial enoyl-[acyl-carrier protein] reductase / trans-2-enoyl-CoA reductase: 105440644, 574708.
Step 21: Dodecanoyl-[acyl-carrier protein] + Malonyl-[acyl-carrier protein] => 3-Oxotetradecanoyl-[acp]. Dodecanoyl-[acyl-carrier protein] + Malonyl-[acyl-carrier protein] <=> 3-Oxotetradecanoyl-[acp] + CO2 + Acyl-carrier protein (R04726, EC 2.3.1.179, 2.3.1.85). Catalysed by fatty acid synthase, animal type: fasn; 3-oxoacyl-[acyl-carrier-protein] synthase II: 577252, 591083.
Step 22: 3-Oxotetradecanoyl-[acp] => (3R)-3-Hydroxytetradecanoyl-[acyl-carrier protein]. (3R)-3-Hydroxytetradecanoyl-[acyl-carrier protein] + NADP+ <=> 3-Oxotetradecanoyl-[acp] + NADPH + H+ (R04566, EC 2.3.1.85). Catalysed by fatty acid synthase, animal type: fasn.
Step 23: (3R)-3-Hydroxytetradecanoyl-[acyl-carrier protein] => trans-Tetradec-2-enoyl-[acp]. (3R)-3-Hydroxytetradecanoyl-[acyl-carrier protein] <=> trans-Tetradec-2-enoyl-[acp] + H2O (R04568, EC 2.3.1.85, 4.2.1.-). Catalysed by fatty acid synthase, animal type: fasn; 3-hydroxyacyl-thioester dehydratase, animal type: htd2.
Step 24: trans-Tetradec-2-enoyl-[acp] => Tetradecanoyl-[acp]. Tetradecanoyl-[acp] + NADP+ <=> trans-Tetradec-2-enoyl-[acp] + NADPH + H+ (R04967, EC 2.3.1.85, 1.3.1.-). Catalysed by fatty acid synthase, animal type: fasn; mitochondrial enoyl-[acyl-carrier protein] reductase / trans-2-enoyl-CoA reductase: 105440644, 574708.
Step 25: Tetradecanoyl-[acp] + Malonyl-[acyl-carrier protein] => 3-Oxohexadecanoyl-[acp]. Tetradecanoyl-[acp] + Malonyl-[acyl-carrier protein] <=> 3-Oxohexadecanoyl-[acp] + CO2 + Acyl-carrier protein (R04968, EC 2.3.1.179, 2.3.1.85). Catalysed by fatty acid synthase, animal type: fasn; 3-oxoacyl-[acyl-carrier-protein] synthase II: 577252, 591083.
Step 26: 3-Oxohexadecanoyl-[acp] => (3R)-3-Hydroxypalmitoyl-[acyl-carrier protein]. (3R)-3-Hydroxypalmitoyl-[acyl-carrier protein] + NADP+ <=> 3-Oxohexadecanoyl-[acp] + NADPH + H+ (R04543, EC 2.3.1.85). Catalysed by fatty acid synthase, animal type: fasn.
Step 27: (3R)-3-Hydroxypalmitoyl-[acyl-carrier protein] => trans-Hexadec-2-enoyl-[acp]. (3R)-3-Hydroxypalmitoyl-[acyl-carrier protein] <=> trans-Hexadec-2-enoyl-[acp] + H2O (R04544, EC 2.3.1.85, 4.2.1.-). Catalysed by fatty acid synthase, animal type: fasn; 3-hydroxyacyl-thioester dehydratase, animal type: htd2.
Step 28: trans-Hexadec-2-enoyl-[acp] => Hexadecanoyl-[acp]. Hexadecanoyl-[acp] + NADP+ <=> trans-Hexadec-2-enoyl-[acp] + NADPH + H+ (R04970, EC 2.3.1.85, 1.3.1.-). Catalysed by fatty acid synthase, animal type: fasn; mitochondrial enoyl-[acyl-carrier protein] reductase / trans-2-enoyl-CoA reductase: 105440644, 574708.

beta-Oxidation (module M00087, complete in this genome)
Step 1: Palmitoyl-CoA => trans-Hexadec-2-enoyl-CoA. Palmitoyl-CoA + FAD <=> trans-Hexadec-2-enoyl-CoA + FADH2 (R01279, EC 1.3.3.6, 1.3.8.7, 1.3.8.8, 1.3.8.9). Catalysed by acyl-CoA oxidase: acox1 (578168), 580036, 580903, 580963; acyl-CoA dehydrogenase: 105444714, 591118; long-chain-acyl-CoA dehydrogenase: 115930018, 577166; very long chain acyl-CoA dehydrogenase: acadvl (584710).
Step 2: trans-Hexadec-2-enoyl-CoA <=> (S)-3-Hydroxyhexadecanoyl-CoA. (S)-3-Hydroxyhexadecanoyl-CoA <=> trans-Hexadec-2-enoyl-CoA + H2O (R04738, EC 4.2.1.17). Catalysed by enoyl-CoA hydratase: echs1 (575690); enoyl-CoA hydratase / 3-hydroxyacyl-CoA dehydrogenase / 3,2-trans-enoyl-CoA isomerase: 588204, 753669; enoyl-CoA hydratase / long-chain 3-hydroxyacyl-CoA dehydrogenase: hadha (585357).
Step 3: (S)-3-Hydroxyhexadecanoyl-CoA <=> 3-Oxopalmitoyl-CoA. (S)-3-Hydroxyhexadecanoyl-CoA + NAD+ <=> 3-Oxopalmitoyl-CoA + NADH + H+ (R04737, EC 1.1.1.211, 1.1.1.35). Catalysed by 3-hydroxyacyl-CoA dehydrogenase: hadh (582126); enoyl-CoA hydratase / 3-hydroxyacyl-CoA dehydrogenase / 3,2-trans-enoyl-CoA isomerase: 588204, 753669; enoyl-CoA hydratase / long-chain 3-hydroxyacyl-CoA dehydrogenase: hadha.
Step 4: 3-Oxopalmitoyl-CoA <=> Tetradecanoyl-CoA + Acetyl-CoA. Tetradecanoyl-CoA + Acetyl-CoA <=> CoA + 3-Oxopalmitoyl-CoA (R03991, EC 2.3.1.16). Catalysed by acetyl-CoA acyltransferase 2: 115927202, 588288; acetyl-CoA acyltransferase: hadhb (585332); acetyl-CoA acyltransferase 1: 115918115, 587557.
Step 5: Tetradecanoyl-CoA => trans-Tetradec-2-enoyl-CoA. Tetradecanoyl-CoA + FAD <=> trans-Tetradec-2-enoyl-CoA + FADH2 (R03990, EC 1.3.3.6, 1.3.8.7, 1.3.8.8, 1.3.8.9). Catalysed by acyl-CoA oxidase: acox1, 580036, 580903, 580963; acyl-CoA dehydrogenase: 105444714, 591118; long-chain-acyl-CoA dehydrogenase: 115930018, 577166; very long chain acyl-CoA dehydrogenase: acadvl.
Step 6: trans-Tetradec-2-enoyl-CoA <=> (S)-3-Hydroxytetradecanoyl-CoA. (S)-3-Hydroxytetradecanoyl-CoA <=> trans-Tetradec-2-enoyl-CoA + H2O (R04740, EC 4.2.1.17). Catalysed by enoyl-CoA hydratase: echs1; enoyl-CoA hydratase / 3-hydroxyacyl-CoA dehydrogenase / 3,2-trans-enoyl-CoA isomerase: 588204, 753669; enoyl-CoA hydratase / long-chain 3-hydroxyacyl-CoA dehydrogenase: hadha.
Step 7: (S)-3-Hydroxytetradecanoyl-CoA <=> 3-Oxotetradecanoyl-CoA. (S)-3-Hydroxytetradecanoyl-CoA + NAD+ <=> 3-Oxotetradecanoyl-CoA + NADH (R04739, EC 1.1.1.211, 1.1.1.35). Catalysed by 3-hydroxyacyl-CoA dehydrogenase: hadh; enoyl-CoA hydratase / 3-hydroxyacyl-CoA dehydrogenase / 3,2-trans-enoyl-CoA isomerase: 588204, 753669; enoyl-CoA hydratase / long-chain 3-hydroxyacyl-CoA dehydrogenase: hadha.
Step 8: 3-Oxotetradecanoyl-CoA <=> Lauroyl-CoA + Acetyl-CoA. Lauroyl-CoA + Acetyl-CoA <=> CoA + 3-Oxotetradecanoyl-CoA (R03858, EC 2.3.1.16). Catalysed by acetyl-CoA acyltransferase 2: 115927202, 588288; acetyl-CoA acyltransferase: hadhb; acetyl-CoA acyltransferase 1: 115918115, 587557.
Step 9: Lauroyl-CoA => 2-trans-Dodecenoyl-CoA. Lauroyl-CoA + FAD <=> 2-trans-Dodecenoyl-CoA + FADH2 (R03857, EC 1.3.3.6, 1.3.8.7, 1.3.8.8). Catalysed by acyl-CoA oxidase: acox1, 580036, 580903, 580963; acyl-CoA dehydrogenase: 105444714, 591118; long-chain-acyl-CoA dehydrogenase: 115930018, 577166.
Step 10: 2-trans-Dodecenoyl-CoA <=> (S)-3-Hydroxydodecanoyl-CoA. (S)-3-Hydroxydodecanoyl-CoA <=> 2-trans-Dodecenoyl-CoA + H2O (R04170, EC 4.2.1.17). Catalysed by enoyl-CoA hydratase: echs1; enoyl-CoA hydratase / 3-hydroxyacyl-CoA dehydrogenase / 3,2-trans-enoyl-CoA isomerase: 588204, 753669; enoyl-CoA hydratase / long-chain 3-hydroxyacyl-CoA dehydrogenase: hadha.
Step 11: (S)-3-Hydroxydodecanoyl-CoA <=> 3-Oxododecanoyl-CoA. (S)-3-Hydroxydodecanoyl-CoA + NAD+ <=> 3-Oxododecanoyl-CoA + NADH + H+ (R04741, EC 1.1.1.211, 1.1.1.35). Catalysed by 3-hydroxyacyl-CoA dehydrogenase: hadh; enoyl-CoA hydratase / 3-hydroxyacyl-CoA dehydrogenase / 3,2-trans-enoyl-CoA isomerase: 588204, 753669; enoyl-CoA hydratase / long-chain 3-hydroxyacyl-CoA dehydrogenase: hadha.
Step 12: 3-Oxododecanoyl-CoA <=> Decanoyl-CoA + Acetyl-CoA. Decanoyl-CoA + Acetyl-CoA <=> CoA + 3-Oxododecanoyl-CoA (R04742, EC 2.3.1.16). Catalysed by acetyl-CoA acyltransferase 2: 115927202, 588288; acetyl-CoA acyltransferase: hadhb; acetyl-CoA acyltransferase 1: 115918115, 587557.
Step 13: Decanoyl-CoA => trans-Dec-2-enoyl-CoA. Decanoyl-CoA + FAD <=> trans-Dec-2-enoyl-CoA + FADH2 (R04754, EC 1.3.3.6, 1.3.8.7, 1.3.8.8). Catalysed by acyl-CoA oxidase: acox1, 580036, 580903, 580963; acyl-CoA dehydrogenase: 105444714, 591118; long-chain-acyl-CoA dehydrogenase: 115930018, 577166.
Step 14: trans-Dec-2-enoyl-CoA <=> (S)-Hydroxydecanoyl-CoA. (S)-Hydroxydecanoyl-CoA <=> trans-Dec-2-enoyl-CoA + H2O (R04744, EC 4.2.1.17). Catalysed by enoyl-CoA hydratase: echs1; enoyl-CoA hydratase / 3-hydroxyacyl-CoA dehydrogenase / 3,2-trans-enoyl-CoA isomerase: 588204, 753669; enoyl-CoA hydratase / long-chain 3-hydroxyacyl-CoA dehydrogenase: hadha.
Step 15: (S)-Hydroxydecanoyl-CoA <=> 3-Oxodecanoyl-CoA. (S)-Hydroxydecanoyl-CoA + NAD+ <=> 3-Oxodecanoyl-CoA + NADH + H+ (R04743, EC 1.1.1.211, 1.1.1.35). Catalysed by 3-hydroxyacyl-CoA dehydrogenase: hadh; enoyl-CoA hydratase / 3-hydroxyacyl-CoA dehydrogenase / 3,2-trans-enoyl-CoA isomerase: 588204, 753669; enoyl-CoA hydratase / long-chain 3-hydroxyacyl-CoA dehydrogenase: hadha.
Step 16: 3-Oxodecanoyl-CoA <=> Octanoyl-CoA + Acetyl-CoA. Octanoyl-CoA + Acetyl-CoA <=> CoA + 3-Oxodecanoyl-CoA (R03778, EC 2.3.1.16). Catalysed by acetyl-CoA acyltransferase 2: 115927202, 588288; acetyl-CoA acyltransferase: hadhb; acetyl-CoA acyltransferase 1: 115918115, 587557.
Step 17: Octanoyl-CoA => trans-Oct-2-enoyl-CoA. Octanoyl-CoA + FAD <=> trans-Oct-2-enoyl-CoA + FADH2 (R03777, EC 1.3.3.6, 1.3.8.7, 1.3.8.8). Catalysed by acyl-CoA oxidase: acox1, 580036, 580903, 580963; acyl-CoA dehydrogenase: 105444714, 591118; long-chain-acyl-CoA dehydrogenase: 115930018, 577166.
Step 18: trans-Oct-2-enoyl-CoA <=> (S)-3-Hydroxyoctanoyl-CoA. (S)-3-Hydroxyoctanoyl-CoA <=> trans-Oct-2-enoyl-CoA + H2O (R04746, EC 4.2.1.17). Catalysed by enoyl-CoA hydratase: echs1; enoyl-CoA hydratase / 3-hydroxyacyl-CoA dehydrogenase / 3,2-trans-enoyl-CoA isomerase: 588204, 753669; enoyl-CoA hydratase / long-chain 3-hydroxyacyl-CoA dehydrogenase: hadha.
Step 19: (S)-3-Hydroxyoctanoyl-CoA <=> 3-Oxooctanoyl-CoA. (S)-3-Hydroxyoctanoyl-CoA + NAD+ <=> 3-Oxooctanoyl-CoA + NADH + H+ (R04745, EC 1.1.1.211, 1.1.1.35). Catalysed by 3-hydroxyacyl-CoA dehydrogenase: hadh; enoyl-CoA hydratase / 3-hydroxyacyl-CoA dehydrogenase / 3,2-trans-enoyl-CoA isomerase: 588204, 753669; enoyl-CoA hydratase / long-chain 3-hydroxyacyl-CoA dehydrogenase: hadha.
Step 20: 3-Oxooctanoyl-CoA <=> Hexanoyl-CoA + Acetyl-CoA. Hexanoyl-CoA + Acetyl-CoA <=> CoA + 3-Oxooctanoyl-CoA (R04747, EC 2.3.1.16). Catalysed by acetyl-CoA acyltransferase 2: 115927202, 588288; acetyl-CoA acyltransferase: hadhb; acetyl-CoA acyltransferase 1: 115918115, 587557.
Step 21: Hexanoyl-CoA => trans-Hex-2-enoyl-CoA. Hexanoyl-CoA + FAD <=> trans-Hex-2-enoyl-CoA + FADH2 (R04751, EC 1.3.3.6, 1.3.8.1, 1.3.8.5, 1.3.8.7, 1.3.8.8). Catalysed by acyl-CoA oxidase: acox1, 580036, 580903, 580963; butyryl-CoA dehydrogenase: acads (579817); acyl-CoA dehydrogenase: 105444714, 591118; long-chain-acyl-CoA dehydrogenase: 115930018, 577166; short-chain 2-methylacyl-CoA dehydrogenase: acadsb (593139).
Step 22: trans-Hex-2-enoyl-CoA <=> (S)-Hydroxyhexanoyl-CoA. (S)-Hydroxyhexanoyl-CoA <=> trans-Hex-2-enoyl-CoA + H2O (R04749, EC 4.2.1.17). Catalysed by enoyl-CoA hydratase: echs1; enoyl-CoA hydratase / 3-hydroxyacyl-CoA dehydrogenase / 3,2-trans-enoyl-CoA isomerase: 588204, 753669; enoyl-CoA hydratase / long-chain 3-hydroxyacyl-CoA dehydrogenase: hadha.
Step 23: (S)-Hydroxyhexanoyl-CoA <=> 3-Oxohexanoyl-CoA. (S)-Hydroxyhexanoyl-CoA + NAD+ <=> 3-Oxohexanoyl-CoA + NADH + H+ (R04748, EC 1.1.1.211, 1.1.1.35). Catalysed by 3-hydroxyacyl-CoA dehydrogenase: hadh; enoyl-CoA hydratase / 3-hydroxyacyl-CoA dehydrogenase / 3,2-trans-enoyl-CoA isomerase: 588204, 753669; enoyl-CoA hydratase / long-chain 3-hydroxyacyl-CoA dehydrogenase: hadha.
Step 24: 3-Oxohexanoyl-CoA <=> Butanoyl-CoA + Acetyl-CoA. Acetyl-CoA + Butanoyl-CoA <=> CoA + 3-Oxohexanoyl-CoA (R01177, EC 2.3.1.16, 2.3.1.9). Catalysed by acetyl-CoA C-acetyltransferase: 115927929, 115928354, 579089, acat1 (584928), 763037; acetyl-CoA acyltransferase 2: 115927202, 588288; acetyl-CoA acyltransferase: hadhb; acetyl-CoA acyltransferase 1: 115918115, 587557.
Step 25: Butanoyl-CoA <=> Crotonoyl-CoA. Butanoyl-CoA + FAD <=> FADH2 + Crotonoyl-CoA (R01175, EC 1.3.3.6, 1.3.8.1, 1.3.8.7). Catalysed by acyl-CoA oxidase: acox1, 580036, 580903, 580963; butyryl-CoA dehydrogenase: acads; acyl-CoA dehydrogenase: 105444714, 591118; short-chain 2-methylacyl-CoA dehydrogenase: acadsb.
Step 26: Crotonoyl-CoA <=> (S)-3-Hydroxybutanoyl-CoA. (S)-3-Hydroxybutanoyl-CoA <=> Crotonoyl-CoA + H2O (R03026, EC 4.2.1.17). Catalysed by enoyl-CoA hydratase: echs1; enoyl-CoA hydratase / 3-hydroxyacyl-CoA dehydrogenase / 3,2-trans-enoyl-CoA isomerase: 588204, 753669; enoyl-CoA hydratase / long-chain 3-hydroxyacyl-CoA dehydrogenase: hadha.
Step 27: (S)-3-Hydroxybutanoyl-CoA <=> Acetoacetyl-CoA. (S)-3-Hydroxybutanoyl-CoA + NAD+ <=> Acetoacetyl-CoA + NADH + H+ (R01975, EC 1.1.1.35). Catalysed by 3-hydroxyacyl-CoA dehydrogenase: hadh; enoyl-CoA hydratase / 3-hydroxyacyl-CoA dehydrogenase / 3,2-trans-enoyl-CoA isomerase: 588204, 753669.
Step 28: Acetoacetyl-CoA <=> Acetyl-CoA. 2 Acetyl-CoA <=> CoA + Acetoacetyl-CoA (R00238, EC 2.3.1.16, 2.3.1.9). Catalysed by acetyl-CoA C-acetyltransferase: 115927929, 115928354, 579089, acat1, 763037; acetyl-CoA acyltransferase 2: 115927202, 588288; acetyl-CoA acyltransferase: hadhb; acetyl-CoA acyltransferase 1: 115918115, 587557.

Fatty acid elongation in mitochondria (module M00085, complete in this genome)
Step 1: Acyl-CoA + Acetyl-CoA => 3-Oxoacyl-CoA. Acyl-CoA + Acetyl-CoA <=> CoA + 3-Oxoacyl-CoA (R00391, EC 2.3.1.16). Catalysed by acetyl-CoA acyltransferase 2: 115927202, 588288; acetyl-CoA acyltransferase: hadhb.
Step 2: 3-Oxoacyl-CoA => (3S)-3-Hydroxyacyl-CoA. (3S)-3-Hydroxyacyl-CoA + NAD+ <=> 3-Oxoacyl-CoA + NADH + H+ (R01778, EC 1.1.1.211, 1.1.1.35). Catalysed by 3-hydroxyacyl-CoA dehydrogenase: hadh; enoyl-CoA hydratase / long-chain 3-hydroxyacyl-CoA dehydrogenase: hadha.
Step 3: (3S)-3-Hydroxyacyl-CoA => trans-2,3-Dehydroacyl-CoA. (3S)-3-Hydroxyacyl-CoA <=> trans-2,3-Dehydroacyl-CoA + H2O (R02685, EC 4.2.1.17). Catalysed by enoyl-CoA hydratase: echs1; enoyl-CoA hydratase / long-chain 3-hydroxyacyl-CoA dehydrogenase: hadha.
Step 4: trans-2,3-Dehydroacyl-CoA => Acyl-CoA. Acyl-CoA + NADP+ <=> trans-2,3-Dehydroacyl-CoA + NADPH + H+ (R07162, EC 1.3.1.38). Catalysed by mitochondrial enoyl-[acyl-carrier protein] reductase / trans-2-enoyl-CoA reductase: 105440644, 574708.
Step 5: From the substrate of step 1: Butanoyl-CoA + Acetyl-CoA <=> 3-Oxohexanoyl-CoA. Reaction R01177 (115927929, 115928354, 579089, acat1, 763037, 115927202, 588288, hadhb, 115918115, 587557), as in step 24 of module M00087.
Step 6: 3-Oxohexanoyl-CoA <=> (S)-Hydroxyhexanoyl-CoA. Reaction R04748 (hadh, 588204, 753669, hadha), as in step 23 of module M00087.
Step 7: (S)-Hydroxyhexanoyl-CoA <=> trans-Hex-2-enoyl-CoA. Reaction R04749 (echs1, 588204, 753669, hadha), as in step 22 of module M00087.
Step 8: trans-Hex-2-enoyl-CoA => Hexanoyl-CoA. trans-Hex-2-enoyl-CoA + NADPH + H+ <=> Hexanoyl-CoA + NADP+ (R06985, EC 1.3.1.38). Catalysed by mitochondrial enoyl-[acyl-carrier protein] reductase / trans-2-enoyl-CoA reductase: 105440644, 574708.
Step 9: Hexanoyl-CoA + Acetyl-CoA <=> 3-Oxooctanoyl-CoA. Reaction R04747 (115927202, 588288, hadhb, 115918115, 587557), as in step 20 of module M00087.
Step 10: 3-Oxooctanoyl-CoA <=> (S)-3-Hydroxyoctanoyl-CoA. Reaction R04745 (hadh, 588204, 753669, hadha), as in step 19 of module M00087.
Step 11: (S)-3-Hydroxyoctanoyl-CoA <=> trans-Oct-2-enoyl-CoA. Reaction R04746 (echs1, 588204, 753669, hadha), as in step 18 of module M00087.
Step 12: trans-Oct-2-enoyl-CoA => Octanoyl-CoA. Octanoyl-CoA + NADP+ <=> trans-Oct-2-enoyl-CoA + NADPH + H+ (R03776, EC 1.3.1.38). Catalysed by mitochondrial enoyl-[acyl-carrier protein] reductase / trans-2-enoyl-CoA reductase: 105440644, 574708.
Step 13: Octanoyl-CoA + Acetyl-CoA <=> 3-Oxodecanoyl-CoA. Reaction R03778 (115927202, 588288, hadhb, 115918115, 587557), as in step 16 of module M00087.
Step 14: 3-Oxodecanoyl-CoA <=> (S)-Hydroxydecanoyl-CoA. Reaction R04743 (hadh, 588204, 753669, hadha), as in step 15 of module M00087.
Step 15: (S)-Hydroxydecanoyl-CoA <=> trans-Dec-2-enoyl-CoA. Reaction R04744 (echs1, 588204, 753669, hadha), as in step 14 of module M00087.
Step 16: trans-Dec-2-enoyl-CoA => Decanoyl-CoA. Decanoyl-CoA + NADP+ <=> trans-Dec-2-enoyl-CoA + NADPH + H+ (R04753, EC 1.3.1.38). Catalysed by mitochondrial enoyl-[acyl-carrier protein] reductase / trans-2-enoyl-CoA reductase: 105440644, 574708.
Step 17: Decanoyl-CoA + Acetyl-CoA <=> 3-Oxododecanoyl-CoA. Reaction R04742 (115927202, 588288, hadhb, 115918115, 587557), as in step 12 of module M00087.
Step 18: 3-Oxododecanoyl-CoA <=> (S)-3-Hydroxydodecanoyl-CoA. Reaction R04741 (hadh, 588204, 753669, hadha), as in step 11 of module M00087.
Step 19: (S)-3-Hydroxydodecanoyl-CoA <=> 2-trans-Dodecenoyl-CoA. Reaction R04170 (echs1, 588204, 753669, hadha), as in step 10 of module M00087.
Step 20: 2-trans-Dodecenoyl-CoA => Lauroyl-CoA. Lauroyl-CoA + NADP+ <=> 2-trans-Dodecenoyl-CoA + NADPH + H+ (R03856, EC 1.3.1.38). Catalysed by mitochondrial enoyl-[acyl-carrier protein] reductase / trans-2-enoyl-CoA reductase: 105440644, 574708.
Step 21: Lauroyl-CoA + Acetyl-CoA <=> 3-Oxotetradecanoyl-CoA. Reaction R03858 (115927202, 588288, hadhb, 115918115, 587557), as in step 8 of module M00087.
Step 22: 3-Oxotetradecanoyl-CoA <=> (S)-3-Hydroxytetradecanoyl-CoA. Reaction R04739 (hadh, 588204, 753669, hadha), as in step 7 of module M00087.
Step 23: (S)-3-Hydroxytetradecanoyl-CoA <=> trans-Tetradec-2-enoyl-CoA. Reaction R04740 (echs1, 588204, 753669, hadha), as in step 6 of module M00087.
Step 24: trans-Tetradec-2-enoyl-CoA => Tetradecanoyl-CoA. Tetradecanoyl-CoA + NADP+ <=> trans-Tetradec-2-enoyl-CoA + NADPH + H+ (R03989, EC 1.3.1.38). Catalysed by mitochondrial enoyl-[acyl-carrier protein] reductase / trans-2-enoyl-CoA reductase: 105440644, 574708.
Step 25: Tetradecanoyl-CoA + Acetyl-CoA <=> 3-Oxopalmitoyl-CoA. Reaction R03991 (115927202, 588288, hadhb, 115918115, 587557), as in step 4 of module M00087.
Step 26: 3-Oxopalmitoyl-CoA <=> (S)-3-Hydroxyhexadecanoyl-CoA. Reaction R04737 (hadh, 588204, 753669, hadha), as in step 3 of module M00087.
Step 27: (S)-3-Hydroxyhexadecanoyl-CoA <=> trans-Hexadec-2-enoyl-CoA. Reaction R04738 (echs1, 588204, 753669, hadha), as in step 2 of module M00087.
Step 28: trans-Hexadec-2-enoyl-CoA => Palmitoyl-CoA. Palmitoyl-CoA + NADP+ <=> trans-Hexadec-2-enoyl-CoA + NADPH + H+ (R01278, EC 1.3.1.38). Catalysed by mitochondrial enoyl-[acyl-carrier protein] reductase / trans-2-enoyl-CoA reductase: 105440644, 574708.

beta-Oxidation, peroxisome, VLCFA (module M00861, complete in this genome)
Step 1: (6Z,9Z,12Z,15Z,18Z,21Z)-Tetracosahexaenoyl-CoA => (2E,6Z,9Z,12Z,15Z,18Z,21Z)-Tetracosaheptaenoyl-CoA. (6Z,9Z,12Z,15Z,18Z,21Z)-Tetracosahexaenoyl-CoA + Oxygen <=> (2E,6Z,9Z,12Z,15Z,18Z,21Z)-Tetracosaheptaenoyl-CoA + Hydrogen peroxide (R07934, EC 1.3.3.6). Catalysed by acyl-CoA oxidase: acox1, 580036, 580903, 580963.
Step 2: (2E,6Z,9Z,12Z,15Z,18Z,21Z)-Tetracosaheptaenoyl-CoA => (3R,6Z,9Z,12Z,15Z,18Z,21Z)-3-Hydroxytetracosahexaenoyl-CoA. (3R,6Z,9Z,12Z,15Z,18Z,21Z)-3-Hydroxytetracosahexaenoyl-CoA <=> (2E,6Z,9Z,12Z,15Z,18Z,21Z)-Tetracosaheptaenoyl-CoA + H2O (R07935, EC 4.2.1.119). Catalysed by (3R)-3-hydroxyacyl-CoA dehydrogenase / 3a,7a,12a-trihydroxy-5b-cholest-24-enoyl-CoA hydratase / enoyl-CoA hydratase 2: 115918401, 581580.
Step 3: (3R,6Z,9Z,12Z,15Z,18Z,21Z)-3-Hydroxytetracosahexaenoyl-CoA => (6Z,9Z,12Z,15Z,18Z,21Z)-3-Oxotetracosahexaenoyl-CoA. (3R,6Z,9Z,12Z,15Z,18Z,21Z)-3-Hydroxytetracosahexaenoyl-CoA + NAD+ <=> (6Z,9Z,12Z,15Z,18Z,21Z)-3-Oxotetracosahexaenoyl-CoA + NADH + H+ (R07936, EC 1.1.1.-). Catalysed by (3R)-3-hydroxyacyl-CoA dehydrogenase / 3a,7a,12a-trihydroxy-5b-cholest-24-enoyl-CoA hydratase / enoyl-CoA hydratase 2: 115918401, 581580.
Step 4: (6Z,9Z,12Z,15Z,18Z,21Z)-3-Oxotetracosahexaenoyl-CoA => (4Z,7Z,10Z,13Z,16Z,19Z)-Docosahexaenoyl-CoA. (4Z,7Z,10Z,13Z,16Z,19Z)-Docosahexaenoyl-CoA + Acetyl-CoA <=> CoA + (6Z,9Z,12Z,15Z,18Z,21Z)-3-Oxotetracosahexaenoyl-CoA (R07937, EC 2.3.1.16, 2.3.1.176). Catalysed by acetyl-CoA acyltransferase 1: 115918115, 587557; sterol carrier protein 2: 100893445, 115918990, 576367.
Step 5: New starting compound: (6Z,9Z,12Z,15Z,18Z)-Tetracosapentaenoyl-CoA => (2E,6Z,9Z,12Z,15Z,18Z)-Tetracosahexaenoyl-CoA. (6Z,9Z,12Z,15Z,18Z)-Tetracosapentaenoyl-CoA + Oxygen <=> (2E,6Z,9Z,12Z,15Z,18Z)-Tetracosahexaenoyl-CoA + Hydrogen peroxide (R07950, EC 1.3.3.6). Catalysed by acyl-CoA oxidase: acox1, 580036, 580903, 580963.
Step 6: (2E,6Z,9Z,12Z,15Z,18Z)-Tetracosahexaenoyl-CoA => (3R,6Z,9Z,12Z,15Z,18Z)-3-Hydroxytetracosapentaenoyl-CoA. (3R,6Z,9Z,12Z,15Z,18Z)-3-Hydroxytetracosapentaenoyl-CoA <=> (2E,6Z,9Z,12Z,15Z,18Z)-Tetracosahexaenoyl-CoA + H2O (R07951, EC 4.2.1.119). Catalysed by (3R)-3-hydroxyacyl-CoA dehydrogenase / 3a,7a,12a-trihydroxy-5b-cholest-24-enoyl-CoA hydratase / enoyl-CoA hydratase 2: 115918401, 581580.
Step 7: (3R,6Z,9Z,12Z,15Z,18Z)-3-Hydroxytetracosapentaenoyl-CoA => (6Z,9Z,12Z,15Z,18Z)-3-Oxotetracosapentaenoyl-CoA. (3R,6Z,9Z,12Z,15Z,18Z)-3-Hydroxytetracosapentaenoyl-CoA + NAD+ <=> (6Z,9Z,12Z,15Z,18Z)-3-Oxotetracosapentaenoyl-CoA + NADH + H+ (R07952, EC 1.1.1.-). Catalysed by (3R)-3-hydroxyacyl-CoA dehydrogenase / 3a,7a,12a-trihydroxy-5b-cholest-24-enoyl-CoA hydratase / enoyl-CoA hydratase 2: 115918401, 581580.
Step 8: (6Z,9Z,12Z,15Z,18Z)-3-Oxotetracosapentaenoyl-CoA => (4Z,7Z,10Z,13Z,16Z)-Docosapentaenoyl-CoA. (4Z,7Z,10Z,13Z,16Z)-Docosapentaenoyl-CoA + Acetyl-CoA <=> CoA + (6Z,9Z,12Z,15Z,18Z)-3-Oxotetracosapentaenoyl-CoA (R07953, EC 2.3.1.16, 2.3.1.176). Catalysed by acetyl-CoA acyltransferase 1: 115918115, 587557; sterol carrier protein 2: 100893445, 115918990, 576367.

Fatty acid biosynthesis, initiation (module M00082, complete in this genome)
Step 1: Acetyl-CoA => Malonyl-CoA. ATP + Acetyl-CoA + HCO3- <=> ADP + Orthophosphate + Malonyl-CoA (R00742, EC 6.4.1.2). Catalysed by acetyl-CoA carboxylase / biotin carboxylase 1: 590371.
Step 2: Malonyl-CoA => Malonyl-[acyl-carrier protein]. Malonyl-CoA + Acyl-carrier protein <=> CoA + Malonyl-[acyl-carrier protein] (R01626, EC 2.3.1.39, 2.3.1.85). Catalysed by [acyl-carrier-protein] S-malonyltransferase: mcat (592878); fatty acid synthase, animal type: fasn.
Step 3: From the substrate of step 1: Acetyl-CoA => Acetyl-[acyl-carrier protein]. Acetyl-CoA + Acyl-carrier protein <=> CoA + Acetyl-[acyl-carrier protein] (R01624, EC 2.3.1.85). Catalysed by fatty acid synthase, animal type: fasn.
Step 4: Acetyl-[acyl-carrier protein] + Malonyl-[acyl-carrier protein] => Acetoacetyl-[acp]. Reaction R04355 (fasn, 577252, 591083), as in step 1 of module M00083.

Further reactions
Hexadecanoic acid => Palmitoyl-CoA. ATP + Hexadecanoic acid + CoA <=> AMP + Palmitoyl-CoA + Diphosphate (R01280, EC 6.2.1.3). Catalysed by long-chain-fatty-acid---CoA ligase: 115921603, 574703, 575831, 581020, 582198, 587387, 590937, 594520, 753112; long-chain-fatty-acid---CoA ligase: 581877.
Hexadecanoyl-[acp] => Hexadecanoic acid. Hexadecanoyl-[acp] + H2O <=> Acyl-carrier protein + Hexadecanoic acid (R01706, EC 2.3.1.85). Catalysed by fatty acid synthase, animal type: fasn.
Hexadecanoyl-[acp] => 3-Oxostearoyl-[acp]. Hexadecanoyl-[acp] + Malonyl-[acyl-carrier protein] <=> 3-Oxostearoyl-[acp] + Acyl-carrier protein + CO2 (R07762, EC 2.3.1.179, 2.3.1.199). Catalysed by 3-oxoacyl-[acyl-carrier-protein] synthase II: 577252, 591083; elongation of very long chain fatty acids protein 6: elovl6 (100893456), 589463, 591559.
Palmitoyl-CoA => Hexadecanoic acid. Palmitoyl-CoA + H2O <=> CoA + Hexadecanoic acid (R01274, EC 3.1.2.22). Catalysed by palmitoyl-protein thioesterase: ppt2 (586868), ppt1 (587708).
Palmitoyl-CoA => 3-Oxostearoyl-CoA. Malonyl-CoA + Palmitoyl-CoA <=> 3-Oxostearoyl-CoA + CoA + CO2 (R07758, EC 2.3.1.199). Catalysed by elongation of very long chain fatty acids protein 6: elovl6, 589463, 591559.
3-Oxostearoyl-CoA => 3-Hydroxyoctadecanoyl-CoA. 3-Oxostearoyl-CoA + NADPH + H+ <=> 3-Hydroxyoctadecanoyl-CoA + NADP+ (R07759, EC 1.1.1.330). Catalysed by 17beta-estradiol 17-dehydrogenase / very-long-chain 3-oxoacyl-CoA reductase: 100890830, 593779.
3-Hydroxyoctadecanoyl-CoA => (2E)-Octadecenoyl-CoA. 3-Hydroxyoctadecanoyl-CoA <=> (2E)-Octadecenoyl-CoA + H2O (R07760, EC 4.2.1.134). Catalysed by very-long-chain (3R)-3-hydroxyacyl-CoA dehydratase: 592170, hacd3 (592581).
(2E)-Octadecenoyl-CoA => Stearoyl-CoA. (2E)-Octadecenoyl-CoA + NADPH + H+ <=> Stearoyl-CoA + NADP+ (R07761, EC 1.3.1.93). Catalysed by very-long-chain enoyl-CoA reductase: 100891906, 576023.
Links Stearoyl-CoA and Oleoyl-CoA. Stearoyl-CoA + 2 Ferrocytochrome b5 + Oxygen + 2 H+ <=> Oleoyl-CoA + 2 Ferricytochrome b5 + 2 H2O (R02222, EC 1.14.19.1). Catalysed by stearoyl-CoA desaturase (Delta-9 desaturase): 585200.
Linoleoyl-CoA => gamma-Linolenoyl-CoA. Linoleoyl-CoA + 2 Ferrocytochrome b5 + Oxygen + 2 H+ <=> gamma-Linolenoyl-CoA + 2 Ferricytochrome b5 + 2 H2O (R03814, EC 1.14.19.3). Catalysed by acyl-CoA 6-desaturase (Delta-6 desaturase): 105441844, 581114, 586594, 756151.
(9Z,12Z,15Z)-Octadecatrienoyl-CoA => (6Z,9Z,12Z,15Z)-Octadecatetraenoyl-CoA. (9Z,12Z,15Z)-Octadecatrienoyl-CoA + 2 Ferrocytochrome b5 + Oxygen + 2 H+ <=> (6Z,9Z,12Z,15Z)-Octadecatetraenoyl-CoA + 2 Ferricytochrome b5 + 2 H2O (R07933, EC 1.14.19.3). Catalysed by acyl-CoA 6-desaturase (Delta-6 desaturase): 105441844, 581114, 586594, 756151.
Oleoyl-CoA => (6Z,9Z)-Octadecadienoyl-CoA. Oleoyl-CoA + 2 Ferrocytochrome b5 + Oxygen + 2 H+ <=> (6Z,9Z)-Octadecadienoyl-CoA + 2 Ferricytochrome b5 + 2 H2O (R12167, EC 1.14.19.3). Catalysed by acyl-CoA 6-desaturase (Delta-6 desaturase): 105441844, 581114, 586594, 756151.
L-Palmitoylcarnitine => Palmitoyl-CoA. Palmitoyl-CoA + L-Carnitine <=> CoA + L-Palmitoylcarnitine (R01923, EC 2.3.1.21). Catalysed by carnitine O-palmitoyltransferase 1, liver isoform: 577222, 577934; carnitine O-palmitoyltransferase 2: cpt2 (577810).
(9Z,12Z,15Z,18Z,21Z)-Tetracosapentaenoyl-CoA => (6Z,9Z,12Z,15Z,18Z,21Z)-Tetracosahexaenoyl-CoA. (9Z,12Z,15Z,18Z,21Z)-Tetracosapentaenoyl-CoA + 2 Ferrocytochrome b5 + Oxygen + 2 H+ <=> (6Z,9Z,12Z,15Z,18Z,21Z)-Tetracosahexaenoyl-CoA + 2 Ferricytochrome b5 + 2 H2O (R11110, EC 1.14.19.3). Catalysed by acyl-CoA 6-desaturase (Delta-6 desaturase): 105441844, 581114, 586594, 756151.
(9Z,12Z,15Z,18Z)-Tetracosatetraenoyl-CoA => (6Z,9Z,12Z,15Z,18Z)-Tetracosapentaenoyl-CoA. (9Z,12Z,15Z,18Z)-Tetracosatetraenoyl-CoA + 2 Ferrocytochrome b5 + Oxygen + 2 H+ <=> (6Z,9Z,12Z,15Z,18Z)-Tetracosapentaenoyl-CoA + 2 Ferricytochrome b5 + 2 H2O (R11111, EC 1.14.19.3). Catalysed by acyl-CoA 6-desaturase (Delta-6 desaturase): 105441844, 581114, 586594, 756151.
Icosenoyl-CoA => (8Z,11Z)-Icosadienoyl-CoA. Icosenoyl-CoA + 2 Ferrocytochrome b5 + Oxygen + 2 H+ <=> (8Z,11Z)-Icosadienoyl-CoA + 2 Ferricytochrome b5 + 2 H2O (R12168, EC 1.14.19.3). Catalysed by acyl-CoA 6-desaturase (Delta-6 desaturase): 105441844, 581114, 586594, 756151.
(11Z,14Z,17Z)-Icosatrienoyl-CoA => (8Z,11Z,14Z,17Z)-Icosatetraenoyl-CoA. (11Z,14Z,17Z)-Icosatrienoyl-CoA + 2 Ferrocytochrome b5 + Oxygen + 2 H+ <=> (8Z,11Z,14Z,17Z)-Icosatetraenoyl-CoA + 2 Ferricytochrome b5 + 2 H2O (R12170, EC 1.14.19.3). Catalysed by acyl-CoA 6-desaturase (Delta-6 desaturase): 105441844, 581114, 586594, 756151.
(11Z,14Z)-Icosadienoyl-CoA => 8,11,14-Eicosatrienoyl-CoA. (11Z,14Z)-Icosadienoyl-CoA + 2 Ferrocytochrome b5 + Oxygen + 2 H+ <=> 8,11,14-Eicosatrienoyl-CoA + 2 Ferricytochrome b5 + 2 H2O (R12171, EC 1.14.19.3). Catalysed by acyl-CoA 6-desaturase (Delta-6 desaturase): 105441844, 581114, 586594, 756151.
Malonate => Malonyl-CoA. ATP + Malonate + CoA <=> AMP + Diphosphate + Malonyl-CoA (R12300, EC 6.2.1.76, 6.2.1.-). Catalysed by malonyl-CoA/methylmalonyl-CoA synthetase: acsf3 (579933).

Other genes on the map
584065: elongation of very long chain fatty acids protein 5 [K10244; EC 2.3.1.199]
elovl4 (588063): elongation of very long chain fatty acids protein 4 [K10249; EC 2.3.1.199]
588095: elongation of very long chain fatty acids protein 4 [K10249; EC 2.3.1.199]
593296: elongation of very long chain fatty acids protein 4 [K10249; EC 2.3.1.199]
578885: elongation of very long chain fatty acids protein 7 [K10250; EC 2.3.1.199]
hsd17b8 (592790): estradiol 17-beta-dehydrogenase 8 [K13370; EC 1.1.1.62, 1.1.1.239]

Modules complete in this genome
beta-Oxidation, acyl-CoA synthesis (M00086)
Fatty acid elongation in endoplasmic reticulum (M00415)
Fatty acid biosynthesis, initiation (M00082)
Fatty acid biosynthesis, elongation (M00083)
Fatty acid elongation in mitochondria (M00085)
beta-Oxidation (M00087)
beta-Oxidation, peroxisome, VLCFA (M00861)
